AGORA2 Staphylococcus aureus M1291: Pyrimidine synthesis
Organism: Staphylococcus aureus M1291
23 reactions and 14 genes.

reaction | equation | compartment | EC | gene rule | PMID
CBPS: Carbamoyl-Phosphate Synthase (Glutamine-Hydrolysing) | 2 ATP + L-glutamine + H2O + Bicarbonate → 2 ADP + Carbamoyl phosphate + L-glutamate + 2 H+ + phosphate | cytosol | 6.3.5.5 | 1158484.3.1097_4.peg or 1158484.3.1098_1.peg | -
ASPCT: aspartate carbamoyltransferase | L-aspartate + Carbamoyl phosphate → N-Carbamoyl-L-aspartate + H+ + phosphate | cytosol | 2.1.3.2 | 1158484.3.1095_5.peg | -
DHORTS: Dihydroorotase | (S)-dihydroorotate + H2O ⇌ N-Carbamoyl-L-aspartate + H+ | cytosol | 3.5.2.3 | 1158484.3.1096_6.peg | -
CTPS2: CTP Synthase (Glutamine) | ATP + L-glutamine + H2O + UTP → ADP + CTP + L-glutamate + 2 H+ + phosphate | cytosol | 6.3.4.2 | 1158484.3.2011_19.peg | -
DHORD2: dihydoorotic acid dehydrogenase (quinone8) | (S)-dihydroorotate + Ubiquinone-8 → Orotate + Ubiquinol-8 | cytosol | 1.3.5.2 | 1158484.3.2466_12.peg | -
OROTPT: Orotidine-5-phosphate pyrophosphate phosphoribosyltransferase | Orotate + 5-Phospho-alpha-D-ribose 1-diphosphate → Orotidine 5-phosphate + Diphosphate | cytosol | 2.4.2.10 | 1158484.3.1100_13.peg | -
OMPDC: Orotidine-5-Phosphate Decarboxylase | H+ + Orotidine 5-phosphate → CO2 + UMP | cytosol | 4.1.1.23 | 1158484.3.1099_14.peg | -
DHORD5: dihydroorotic acid (menaquinone-8) | (S)-dihydroorotate + Menaquinone 8 → Menaquinol 8 + Orotate | cytosol | 1.3.5.2 | 1158484.3.2466_12.peg | -
URIK1: Uridine Kinase (ATP:Uridine) | ATP + Uridine → ADP + H+ + UMP | cytosol | 2.7.1.213, 2.7.1.48 | U7M_RS11555 | -
URIK10: cytidine kinase (dCTP:Cytidine) | Cytidine + dCTP → CMP + dCDP + H+ | cytosol | 2.7.1.48 | U7M_RS11555 | -
URIK11: cytidine kinase (dUTP:Cytidine) | Cytidine + dUTP → CMP + dUDP + H+ | cytosol | 2.7.1.48 | U7M_RS11555 | -
URIK12: cytidine kinase (dATP:Cytidine) | Cytidine + dATP → CMP + dADP + H+ | cytosol | 2.7.1.48 | U7M_RS11555 | -
URIK13: cytidine kinase (dGTP:Cytidine) | Cytidine + dGTP → CMP + dGDP + H+ | cytosol | 2.7.1.48 | U7M_RS11555 | -
URIK14: cytidine kinase (dTTP:Cytidine) | Cytidine + dTTP → CMP + dTDP + H+ | cytosol | 2.7.1.48 | U7M_RS11555 | -
URIK2: uridine kinase (GTP:Uridine) | GTP + Uridine → GDP + H+ + UMP | cytosol | 2.7.1.48 | U7M_RS11555 | -
URIK3: uridine kinase (ITP:Uridine) | ITP(3-) + Uridine → H+ + IDP(3-) + UMP | cytosol | 2.7.1.48 | U7M_RS11555 | -
URIK4: uridine kinase (UTP:Uridine) | Uridine + UTP → H+ + UDP + UMP | cytosol | 2.7.1.48 | U7M_RS11555 | -
URIK5: uridine kinase (dCTP:Uridine) | dCTP + Uridine → dCDP + H+ + UMP | cytosol | 2.7.1.48 | U7M_RS11555 | -
URIK6: uridine kinase (dUTP:Uridine) | dUTP + Uridine → dUDP + H+ + UMP | cytosol | 2.7.1.48 | U7M_RS11555 | -
URIK7: uridine kinase (dATP:Uridine) | dATP + Uridine → dADP + H+ + UMP | cytosol | 2.7.1.48 | U7M_RS11555 | -
URIK8: uridine kinase (dGTP:Uridine) | dGTP + Uridine → dGDP + H+ + UMP | cytosol | 2.7.1.48 | U7M_RS11555 | -
URIK9: uridine kinase (dTTP:Uridine) | dTTP + Uridine → dTDP + H+ + UMP | cytosol | 2.7.1.48 | U7M_RS11555 | -
YUMPS: yUMP synthetase | alpha-D-Ribose 5-phosphate + uracil ⇌ H2O + Pseudouridine 5-phosphate | cytosol | 4.2.1.70 | (U7M_RS14615 and U7M_RS09860) or unknown genes and U7M_RS12240 and U7M_RS10945 and unknown gene and U7M_RS09490) | -